Transport in Chloroflexus aurantiacus J-10-fl
Subsystem of KBase model GCF_000018865.1, a genome-scale metabolic model of Chloroflexus aurantiacus J-10-fl. It holds 42 reactions and 46 genes.
The model file names no subsystems; reactions are grouped by the subsystem or pathway that their identifiers have in BiGG, VMH, KEGG or MetaCyc, so a group may be only a fragment of its pathway.

1. Lead (Pb+2) ABC transporter (rxn10344_c0)
   H2O [cytosol] + ATP [cytosol] + Pb [cytosol] => ADP [cytosol] + Phosphate [cytosol] + H+ [cytosol] + Pb [extracellular space]
   Genes: Caur_0578 and Caur_0868 and Caur_0978

2. oligopeptide-transporting ATPase (rxn05542_c0), EC 3.6.3.23, 3.A.1.5.-
   H2O [cytosol] + ATP [cytosol] + L-alanylglycine [extracellular space] => ADP [cytosol] + Phosphate [cytosol] + H+ [cytosol] + L-alanylglycine [cytosol]
   Genes: (Caur_1628 and Caur_2260) or (Caur_1029 and Caur_1626 and Caur_0788) or (Caur_1627 and Caur_2261) or (Caur_2238 and Caur_1624 and Caur_1027 and Caur_1046 and Caur_1149 and Caur_2784 and Caur_2333)

3. Dipeptide transport via ABC system (ala-thr) (rxn05545_c0), EC 3.A.1.5.-
   H2O [cytosol] + ATP [cytosol] + ala-L-Thr-L [extracellular space] => ADP [cytosol] + Phosphate [cytosol] + H+ [cytosol] + ala-L-Thr-L [cytosol]
   Genes: (Caur_1628 and Caur_2260) or (Caur_1029 and Caur_1626 and Caur_0788) or (Caur_1627 and Caur_2261) or (Caur_2238 and Caur_1624 and Caur_1027 and Caur_1046 and Caur_1149 and Caur_2784 and Caur_2333)

4. Dipeptide transport via ABC system (ala-glu) (rxn05541_c0), EC 3.A.1.5.-
   H2O [cytosol] + ATP [cytosol] + ala-L-glu-L [extracellular space] => ADP [cytosol] + Phosphate [cytosol] + H+ [cytosol] + ala-L-glu-L [cytosol]
   Genes: (Caur_1628 and Caur_2260) or (Caur_1029 and Caur_1626 and Caur_0788) or (Caur_1627 and Caur_2261) or (Caur_2238 and Caur_1624 and Caur_1027 and Caur_1046 and Caur_1149 and Caur_2784 and Caur_2333)

5. salicin transport via PEP:Pyr PTS (rxn05647_c0)
   Phosphoenolpyruvate [cytosol] + Salicin [extracellular space] <=> Pyruvate [cytosol] + Salicin-6P [cytosol]
   Genes: Caur_1322 and Caur_1325 and Caur_0801

6. oligopeptide-transporting ATPase (rxn05539_c0), EC 3.6.3.23, 3.A.1.5.-
   H2O [cytosol] + ATP [cytosol] + Cys-Gly [extracellular space] => ADP [cytosol] + Phosphate [cytosol] + H+ [cytosol] + Cys-Gly [cytosol]
   Genes: (Caur_1628 and Caur_2260) or (Caur_1029 and Caur_1626 and Caur_0788) or (Caur_1627 and Caur_2261) or (Caur_2238 and Caur_1624 and Caur_1027 and Caur_1046 and Caur_1149 and Caur_2784 and Caur_2333)

7. Ammonia transport via diffusion (rxn05466_c0)
   NH3 [extracellular space] <=> NH3 [cytosol]
   Genes: Caur_1002

8. oligopeptide-transporting ATPase (rxn05535_c0), EC 3.6.3.23, 3.A.1.5.-
   H2O [cytosol] + ATP [cytosol] + Gly-Met [extracellular space] => ADP [cytosol] + Phosphate [cytosol] + H+ [cytosol] + Gly-Met [cytosol]
   Genes: (Caur_1628 and Caur_2260) or (Caur_1626 and Caur_1029 and Caur_0788) or (Caur_1627 and Caur_2261) or (Caur_2238 and Caur_1624 and Caur_1027 and Caur_1046 and Caur_1149 and Caur_2784 and Caur_2333)

9. cytochrome oxidase bo3 (ubiquinol-8: 2.5 protons) (rxn10113_c0)
   0.5 O2 [cytosol] + 2.5 H+ [cytosol] + Ubiquinol-8 [cytosol] => H2O [cytosol] + 2.5 H+ [extracellular space] + Ubiquinone-8 [cytosol]
   Genes: Caur_1882

10. oligopeptide-transporting ATPase (rxn05533_c0), EC 3.6.3.23, 3.A.1.5.-
   H2O [cytosol] + ATP [cytosol] + ala-L-asp-L [extracellular space] => ADP [cytosol] + Phosphate [cytosol] + H+ [cytosol] + ala-L-asp-L [cytosol]
   Genes: (Caur_1628 and Caur_2260) or (Caur_1029 and Caur_1626 and Caur_0788) or (Caur_1627 and Caur_2261) or (Caur_2238 and Caur_1624 and Caur_1027 and Caur_1046 and Caur_1149 and Caur_2784 and Caur_2333)

11. Gly-Phe ABC transporters (rxn12850_c0), EC 3.A.1.5.-
   H2O [cytosol] + ATP [cytosol] + Gly-Phe [extracellular space] => ADP [cytosol] + Phosphate [cytosol] + H+ [cytosol] + Gly-Phe [cytosol]
   Genes: (Caur_1628 and Caur_2260) or (Caur_1029 and Caur_1626 and Caur_0788) or (Caur_1627 and Caur_2261) or (Caur_2238 and Caur_1624 and Caur_1027 and Caur_1046 and Caur_1149 and Caur_2784 and Caur_2333)

12. Gly-Cys ABC transporters (rxn12848_c0), EC 3.A.1.5.-
   H2O [cytosol] + ATP [cytosol] + Gly-Cys [extracellular space] => ADP [cytosol] + Phosphate [cytosol] + H+ [cytosol] + Gly-Cys [cytosol]
   Genes: (Caur_1628 and Caur_2260) or (Caur_1626 and Caur_1029 and Caur_0788) or (Caur_1627 and Caur_2261) or (Caur_2238 and Caur_1624 and Caur_1027 and Caur_1046 and Caur_1149 and Caur_2784 and Caur_2333)

13. oligopeptide-transporting ATPase (rxn05547_c0), EC 3.6.3.23, 3.A.1.5.-
   H2O [cytosol] + ATP [cytosol] + Gly-Gln [extracellular space] => ADP [cytosol] + Phosphate [cytosol] + H+ [cytosol] + Gly-Gln [cytosol]
   Genes: (Caur_1628 and Caur_2260) or (Caur_1626 and Caur_1029 and Caur_0788) or (Caur_2261 and Caur_1627) or (Caur_2238 and Caur_1624 and Caur_1027 and Caur_1046 and Caur_1149 and Caur_2784 and Caur_2333)

14. iron (III) dicitrate transport via ABC system (rxn05557_c0)
   H2O [cytosol] + ATP [cytosol] + 2 Citrate [extracellular space] + fe3 [extracellular space] => ADP [cytosol] + Phosphate [cytosol] + H+ [cytosol] + 2 Citrate [cytosol] + fe3 [cytosol]
   Genes: (Caur_3835 and Caur_3837 and Caur_3829 and Caur_0318) or (Caur_3833 and Caur_3831) or Caur_3834

15. ATP phosphohydrolase (vitamin B12-importing) (rxn05515_c0), EC 3.6.3.33
   H2O [cytosol] + ATP [cytosol] + Vitamin B12r [extracellular space] => ADP [cytosol] + Phosphate [cytosol] + H+ [cytosol] + Vitamin B12r [cytosol]
   Genes: Caur_0314 and Caur_3129

16. monosaccharide-transporting ATPase (rxn05549_c0), EC 3.6.3.17
   H2O [cytosol] + ATP [cytosol] + Thyminose [extracellular space] => ADP [cytosol] + Phosphate [cytosol] + H+ [cytosol] + Thyminose [cytosol]
   Genes: Caur_3870

17. Gly-Try ABC transporters (rxn12851_c0), EC 3.A.1.5.-
   H2O [cytosol] + ATP [cytosol] + Gly-Tyr [extracellular space] => ADP [cytosol] + Phosphate [cytosol] + H+ [cytosol] + Gly-Tyr [cytosol]
   Genes: (Caur_1628 and Caur_2260) or (Caur_1029 and Caur_1626 and Caur_0788) or (Caur_2261 and Caur_1627) or (Caur_2238 and Caur_1624 and Caur_1027 and Caur_1046 and Caur_1149 and Caur_2784 and Caur_2333)

18. Proton sodium antiport (rxn05209_c0)
   H+ [cytosol] + Na+ [extracellular space] <=> H+ [extracellular space] + Na+ [cytosol]
   Genes: Caur_0550 or Caur_0550

19. cobalt transport in/out via permease (no H+) (rxn10474_c0)
   Co2+ [cytosol] <=> Co2+ [extracellular space]
   Genes: Caur_3539 and Caur_0456 and Caur_0453

20. oligopeptide-transporting ATPase (rxn05544_c0), EC 3.6.3.23, 3.A.1.5.-
   H2O [cytosol] + ATP [cytosol] + Ala-Leu [extracellular space] => ADP [cytosol] + Phosphate [cytosol] + H+ [cytosol] + Ala-Leu [cytosol]
   Genes: (Caur_1628 and Caur_2260) or (Caur_1626 and Caur_1029 and Caur_0788) or (Caur_2261 and Caur_1627) or (Caur_2238 and Caur_1624 and Caur_1027 and Caur_1046 and Caur_1149 and Caur_2784 and Caur_2333)

21. oligopeptide-transporting ATPase (rxn05537_c0), EC 3.6.3.23
   H2O [cytosol] + ATP [cytosol] + gly-asp-L [extracellular space] => ADP [cytosol] + Phosphate [cytosol] + H+ [cytosol] + gly-asp-L [cytosol]
   Genes: (Caur_1628 and Caur_2260) or (Caur_1626 and Caur_1029 and Caur_0788) or (Caur_2261 and Caur_1627) or (Caur_2238 and Caur_1624 and Caur_1027 and Caur_1046 and Caur_1149 and Caur_2784 and Caur_2333)

22. Fe(III)dicitrate-ABC transport (rxn05189_c0), EC 3.6.3.34, 7.2.2.r
   H2O [cytosol] + ATP [cytosol] + Fe(III)dicitrate [extracellular space] => ADP [cytosol] + Phosphate [cytosol] + H+ [cytosol] + Fe(III)dicitrate [cytosol]
   Genes: Caur_3837 and Caur_0318 and Caur_3835 and Caur_3829 and Caur_3833 and Caur_3831

23. Dipeptide transport via ABC system (gly-pro-L) (rxn05538_c0), EC 3.A.1.5.-
   H2O [cytosol] + ATP [cytosol] + gly-pro-L [extracellular space] => ADP [cytosol] + Phosphate [cytosol] + H+ [cytosol] + gly-pro-L [cytosol]
   Genes: (Caur_1628 and Caur_2260) or (Caur_1626 and Caur_1029 and Caur_0788) or (Caur_2261 and Caur_1627) or (Caur_2238 and Caur_1624 and Caur_1027 and Caur_1046 and Caur_1149 and Caur_2784 and Caur_2333)

24. cytochrome-c oxidase (H+/e- = 2) (rxn10043_c0), EC 1.9.3.1
   0.5 O2 [cytosol] + 6 H+ [cytosol] + 2 Cytochrome c2+ [cytosol] <=> H2O [cytosol] + 4 H+ [extracellular space] + 2 Cytochrome c3+ [cytosol]
   Genes: Caur_2143 and Caur_2141 and Caur_2142

25. D-ribose transport out via ABC system (rxn05644_c0), EC 3.A.1.2.-
   H2O [cytosol] + ATP [cytosol] + D-Ribose [cytosol] => ADP [cytosol] + Phosphate [cytosol] + H+ [cytosol] + D-Ribose [extracellular space]
   Genes: Caur_3870

26. Gly-Leu ABC transporters (rxn12849_c0), EC 3.A.1.5.-
   H2O [cytosol] + ATP [cytosol] + Gly-Leu [extracellular space] => ADP [cytosol] + Phosphate [cytosol] + H+ [cytosol] + Gly-Leu [cytosol]
   Genes: (Caur_1628 and Caur_2260) or (Caur_1029 and Caur_1626 and Caur_0788) or (Caur_1627 and Caur_2261) or (Caur_2238 and Caur_1624 and Caur_1027 and Caur_1046 and Caur_1149 and Caur_2784 and Caur_2333)

27. Biotin ABC transporter (rxn05223_c0)
   H2O [cytosol] + ATP [cytosol] + BIOT [extracellular space] => ADP [cytosol] + Phosphate [cytosol] + H+ [cytosol] + BIOT [cytosol]
   Genes: Caur_3579

28. ABC-type manganese permease complex (rxn05149_c0), EC 3.6.3.35, 3.A.1.15.-, 7.2.2.c
   H2O [cytosol] + ATP [cytosol] + Mn2+ [extracellular space] => ADP [cytosol] + Phosphate [cytosol] + Mn2+ [cytosol] + H+ [cytosol]
   Genes: Caur_0195 and Caur_0197 and Caur_1995 and Caur_1994 and Caur_0196 and Caur_0194

29. O2 transport via diffusion (rxn05468_c0)
   O2 [extracellular space] <=> O2 [cytosol]

30. Vitamin ABC transport (rxn05187_c0)
   H2O [cytosol] + ATP [cytosol] + Vitamin B12 [extracellular space] => ADP [cytosol] + Phosphate [cytosol] + H+ [cytosol] + Vitamin B12 [cytosol]
   Genes: Caur_0314 and Caur_3129

31. Dipeptide transport via ABC system (gly-glu) (rxn05534_c0)
   H2O [cytosol] + ATP [cytosol] + gly-glu-L [extracellular space] => ADP [cytosol] + Phosphate [cytosol] + H+ [cytosol] + gly-glu-L [cytosol]
   Genes: (Caur_1628 and Caur_2260) or (Caur_1626 and Caur_1029 and Caur_0788) or (Caur_2261 and Caur_1627) or (Caur_2238 and Caur_1624 and Caur_1027 and Caur_1046 and Caur_1149 and Caur_2784 and Caur_2333)

32. oligopeptide-transporting ATPase (rxn05540_c0), EC 3.6.3.23, 3.A.1.5.-
   H2O [cytosol] + ATP [cytosol] + Ala-Gln [extracellular space] => ADP [cytosol] + Phosphate [cytosol] + H+ [cytosol] + Ala-Gln [cytosol]
   Genes: (Caur_1628 and Caur_2260) or (Caur_1029 and Caur_1626 and Caur_0788) or (Caur_1627 and Caur_2261) or (Caur_2238 and Caur_1624 and Caur_1027 and Caur_1046 and Caur_1149 and Caur_2784 and Caur_2333)

33. Dipeptide transport via ABC system (met-ala) (rxn05536_c0), EC 3.A.1.5.-
   H2O [cytosol] + ATP [cytosol] + met-L-ala-L [extracellular space] => ADP [cytosol] + Phosphate [cytosol] + H+ [cytosol] + met-L-ala-L [cytosol]
   Genes: (Caur_1628 and Caur_2260) or (Caur_1626 and Caur_1029 and Caur_0788) or (Caur_1627 and Caur_2261) or (Caur_2238 and Caur_1624 and Caur_1027 and Caur_1046 and Caur_1149 and Caur_2784 and Caur_2333)

34. Dipeptide transport via ABC system (gly-asn) (rxn05546_c0), EC 3.A.1.5.-
   H2O [cytosol] + ATP [cytosol] + gly-asn-L [extracellular space] => ADP [cytosol] + Phosphate [cytosol] + H+ [cytosol] + gly-asn-L [cytosol]
   Genes: (Caur_1628 and Caur_2260) or (Caur_1626 and Caur_1029 and Caur_0788) or (Caur_2261 and Caur_1627) or (Caur_2238 and Caur_1624 and Caur_1027 and Caur_1046 and Caur_1149 and Caur_2784 and Caur_2333)

35. oligopeptide-transporting ATPase (rxn05543_c0), EC 3.6.3.23, 3.A.1.5.-
   H2O [cytosol] + ATP [cytosol] + Ala-His [extracellular space] => ADP [cytosol] + Phosphate [cytosol] + H+ [cytosol] + Ala-His [cytosol]
   Genes: (Caur_1628 and Caur_2260) or (Caur_1626 and Caur_1029 and Caur_0788) or (Caur_2261 and Caur_1627) or (Caur_2238 and Caur_1624 and Caur_1027 and Caur_1046 and Caur_1149 and Caur_2784 and Caur_2333)

36. CO2 transporter via diffusion (rxn05467_c0)
   CO2 [extracellular space] <=> CO2 [cytosol]

37. transport of 4-hydroxybenzyl alcohol [extraorganism-cytosol](passive) (rxn12376_c0)
   4-Hydroxy-benzylalcohol [cytosol] => 4-Hydroxy-benzylalcohol [extracellular space]

38. chlorideion transport out via diffusion (rxn10473_c0)
   Cl- [extracellular space] => Cl- [cytosol]

39. Copper transport via ABC system (rxn10481_c0)
   H2O [cytosol] + ATP [cytosol] + Cu2+ [extracellular space] => ADP [cytosol] + Phosphate [cytosol] + Cu2+ [cytosol] + H+ [cytosol]
   Genes: Caur_0578 and Caur_0868 and Caur_0978

40. Copper-transporting ATPase (rxn05528_c0), EC 3.6.3.-, 3.6.3.4, 3.A.3.-.-
   H2O [cytosol] + ATP [cytosol] + Cu2+ [cytosol] => ADP [cytosol] + Phosphate [cytosol] + Cu2+ [extracellular space] + H+ [cytosol]
   Genes: Caur_0578 and Caur_0868 and Caur_0978

41. Mg2+-importing ATPase (rxn10571_c0), EC 3.6.3.2, 7.2.2.m
   H2O [cytosol] + ATP [cytosol] + Mg [extracellular space] => ADP [cytosol] + Phosphate [cytosol] + H+ [cytosol] + Mg [cytosol]

42. magnesium transport in/out via permease (no H+) (rxn05616_c0), EC 1.A.35.-.-
   Mg [cytosol] <=> Mg [extracellular space]
   Genes: Caur_3539 and Caur_0456 and Caur_0453

Genes: Caur_0578, Caur_0868, Caur_0978, Caur_1628, Caur_2260, Caur_1029, Caur_1626, Caur_0788, Caur_1627, Caur_2261, Caur_2238, Caur_1624, Caur_1027, Caur_1046, Caur_1149, Caur_2784, Caur_2333, Caur_1322, Caur_1325, Caur_0801, Caur_1002, Caur_1882, Caur_3835, Caur_3837, Caur_3829, Caur_0318, Caur_3833, Caur_3831, Caur_3834, Caur_0314, Caur_3129, Caur_3870, Caur_0550, Caur_3539, Caur_0456, Caur_0453, Caur_2143, Caur_2141, Caur_2142, Caur_3579, Caur_0195, Caur_0197, Caur_1995, Caur_1994, Caur_0196, Caur_0194